Pathway: Microbial metabolism in diverse environments - Opitutaceae bacterium TAV5 (part 2 of 2)
KEGG pathway obt01120
Organism: Opitutaceae bacterium TAV5 (Prokaryotes > Bacteria > Verrucomicrobiota > unclassified Opitutaceae)
Derived from the reference map by orthology, which does not show that the pathway is active here.

Further reactions:
Pyruvate <=> Phosphoenolpyruvate. ATP + Pyruvate <=> ADP + Phosphoenolpyruvate (R00200, EC 2.7.1.40). Catalysed by pyruvate kinase: OPIT5_28870.
Pyruvate <=> Acetyl-CoA. Pyruvate + CoA + NAD+ <=> Acetyl-CoA + CO2 + NADH + H+ (R00209, EC 1.2.1.104). Catalysed by pyruvate dehydrogenase E1 component subunit alpha: OPIT5_03335; pyruvate dehydrogenase E1 component subunit beta: OPIT5_03340; dihydrolipoyl dehydrogenase: OPIT5_03685, OPIT5_18295; pyruvate dehydrogenase E2 component (dihydrolipoyllysine-residue acetyltransferase): OPIT5_03345.
Pyruvate + Succinate semialdehyde <=> 2,4-Dihydroxyhept-2-enedioate. Succinate semialdehyde + Pyruvate <=> 2,4-Dihydroxyhept-2-enedioate (R01647, EC 4.1.2.52). Catalysed by 4-hydroxy-2-oxoheptanedioate aldolase: OPIT5_05975, OPIT5_23710.
Succinate semialdehyde <=> Succinate. Succinate semialdehyde + NAD+ + H2O <=> Succinate + NADH + H+ (R00713, EC 1.2.1.16). Catalysed by succinate-semialdehyde dehydrogenase / glutarate-semialdehyde dehydrogenase: OPIT5_26500.
Succinate semialdehyde <=> Succinate. Succinate semialdehyde + NADP+ + H2O <=> Succinate + NADPH + H+ (R00714, EC 1.2.1.16, 1.2.1.79). Catalysed by succinate-semialdehyde dehydrogenase / glutarate-semialdehyde dehydrogenase: OPIT5_26500.
Oxaloacetate <=> Phosphoenolpyruvate. GTP + Oxaloacetate <=> GDP + Phosphoenolpyruvate + CO2 (R00431, EC 4.1.1.32). Catalysed by phosphoenolpyruvate carboxykinase (GTP): OPIT5_02950.
Oxaloacetate <=> Phosphoenolpyruvate. ITP + Oxaloacetate <=> IDP + Phosphoenolpyruvate + CO2 (R00726, EC 4.1.1.32). Catalysed by phosphoenolpyruvate carboxykinase (GTP): OPIT5_02950.
L-Glutamate <=> L-Glutamine. 2 L-Glutamate + 2 Oxidized ferredoxin <=> L-Glutamine + 2-Oxoglutarate + 2 Reduced ferredoxin + 2 H+ (R00021, EC 1.4.7.1). Catalysed by glutamate synthase (ferredoxin): OPIT5_11435.
L-Glutamate <=> L-Glutamine. 2 L-Glutamate + NADP+ <=> L-Glutamine + 2-Oxoglutarate + NADPH + H+ (R00114, EC 1.4.1.13). Catalysed by glutamate synthase (NADPH) large chain: OPIT5_11295; glutamate synthase (NADPH) small chain: OPIT5_11305.
L-Glutamate <=> 2-Oxoglutarate. L-Glutamate + NAD+ + H2O <=> 2-Oxoglutarate + Ammonia + NADH + H+ (R00243, EC 1.4.1.3). Catalysed by glutamate dehydrogenase (NAD(P)+): OPIT5_21385.
2-Oxoglutarate <=> Succinyl-CoA. 2-Oxoglutarate + CoA + NAD+ <=> Succinyl-CoA + CO2 + NADH + H+ (R08549, EC 1.2.1.105). Catalysed by 2-oxoglutarate dehydrogenase E1 component: sucA (OPIT5_18285); dihydrolipoyl dehydrogenase: OPIT5_03685, OPIT5_18295; 2-oxoglutarate dehydrogenase E2 component (dihydrolipoamide succinyltransferase): OPIT5_18290.
L-Glutamate <=> L-Glutamyl-tRNA(Glu). tRNA(Glu) + L-Glutamate + ATP <=> L-Glutamyl-tRNA(Glu) + Diphosphate + AMP (R05578, EC 6.1.1.17). Catalysed by glutamyl-tRNA synthetase: OPIT5_21020, OPIT5_22905.
L-Glutamyl-tRNA(Glu) <=> (S)-4-Amino-5-oxopentanoate. L-Glutamyl-tRNA(Glu) + NADPH + H+ <=> (S)-4-Amino-5-oxopentanoate + tRNA(Glu) + NADP+ (R04109, EC 1.2.1.70). Catalysed by glutamyl-tRNA reductase: OPIT5_28840.
(S)-4-Amino-5-oxopentanoate <=> 5-Aminolevulinate. 5-Aminolevulinate <=> (S)-4-Amino-5-oxopentanoate (R02272, EC 5.4.3.8). Catalysed by glutamate-1-semialdehyde 2,1-aminomutase: OPIT5_04565, OPIT5_23840, OPIT5_30780.
5-Aminolevulinate <=> Porphobilinogen. 2 5-Aminolevulinate <=> Porphobilinogen + 2 H2O (R00036, EC 4.2.1.24). Catalysed by porphobilinogen synthase: OPIT5_22000.
Porphobilinogen <=> Hydroxymethylbilane. 4 Porphobilinogen + H2O <=> Hydroxymethylbilane + 4 Ammonia (R00084, EC 2.5.1.61). Catalysed by hydroxymethylbilane synthase: OPIT5_30865.
Hydroxymethylbilane <=> Uroporphyrinogen III. Hydroxymethylbilane <=> Uroporphyrinogen III + H2O (R03165, EC 4.2.1.75). Catalysed by uroporphyrinogen III methyltransferase / synthase: OPIT5_02110.
Uroporphyrinogen III <=> Precorrin 2. 2 S-Adenosyl-L-methionine + Uroporphyrinogen III <=> 2 S-Adenosyl-L-homocysteine + Precorrin 2 (R03194, EC 2.1.1.107). Catalysed by uroporphyrinogen III methyltransferase / synthase: OPIT5_02110.
3-Phospho-D-glycerate <=> 3-Phosphonooxypyruvate. 3-Phospho-D-glycerate + NAD+ <=> 3-Phosphonooxypyruvate + NADH + H+ (R01513, EC 1.1.1.95). Catalysed by D-3-phosphoglycerate dehydrogenase / 2-oxoglutarate reductase: OPIT5_19740, OPIT5_26850.
D-Fructose 6-phosphate <=> D-Fructose 1,6-bisphosphate. Diphosphate + D-Fructose 6-phosphate <=> Orthophosphate + D-Fructose 1,6-bisphosphate (R00764, EC 2.7.1.90). Catalysed by diphosphate-dependent phosphofructokinase: OPIT5_03070; ATP-dependent phosphofructokinase / diphosphate-dependent phosphofructokinase: OPIT5_06520.
D-Ribose 5-phosphate <=> 5-Phospho-alpha-D-ribose 1-diphosphate. ATP + D-Ribose 5-phosphate <=> AMP + 5-Phospho-alpha-D-ribose 1-diphosphate (R01049, EC 2.7.6.1). Catalysed by ribose-phosphate pyrophosphokinase: OPIT5_30135.
Glutaconyl-1-CoA <=> Crotonoyl-CoA. Glutaconyl-1-CoA <=> Crotonoyl-CoA + CO2 (R03028, EC 1.3.8.6, 7.2.4.5). Catalysed by carboxybiotin decarboxylase: OPIT5_02010, OPIT5_02470; glutaconyl-CoA/methylmalonyl-CoA decarboxylase subunit gamma: OPIT5_02480.
L-Serine <=> O-Acetyl-L-serine. L-Serine + Acetyl-CoA <=> O-Acetyl-L-serine + CoA (R00586, EC 2.3.1.30). Catalysed by serine O-acetyltransferase: OPIT5_07320.
Hydrogen sulfide + O-Acetyl-L-serine <=> Acetate + L-Cysteine. O-Acetyl-L-serine + Hydrogen sulfide <=> L-Cysteine + Acetate (R00897, EC 2.5.1.47). Catalysed by cysteine synthase: OPIT5_18995, OPIT5_21120, OPIT5_21215, OPIT5_24320, OPIT5_26455.
L-Serine <=> 5,10-Methylenetetrahydromethanopterin. L-Serine + 5,6,7,8-Tetrahydromethanopterin <=> 5,10-Methylenetetrahydromethanopterin + Glycine + H2O (R09099, EC 2.1.2.1). Catalysed by glycine hydroxymethyltransferase: glyA.
2-Phospho-D-glycerate <=> 3-Phospho-D-glycerate (R01518, EC 5.4.2.11, 5.4.2.12). Catalysed by 2,3-bisphosphoglycerate-dependent phosphoglycerate mutase: OPIT5_14455, gpmA (OPIT5_20920); 2,3-bisphosphoglycerate-independent phosphoglycerate mutase: OPIT5_14915.
alpha-D-Glucose 6-phosphate <=> beta-D-Fructose 6-phosphate (R02740, EC 5.3.1.9). Catalysed by glucose-6-phosphate isomerase: pgi; glucose-6-phosphate isomerase, archaeal: OPIT5_07600, OPIT5_07610.
2,3-Dihydroxytoluene <=> 2-Hydroxy-6-keto-2,4-heptadienoate. 2,3-Dihydroxytoluene + Oxygen <=> 2-Hydroxy-6-keto-2,4-heptadienoate (R04089, EC 1.13.11.2). Catalysed by catechol 2,3-dioxygenase: OPIT5_22745.
2-Dehydro-3-deoxy-D-gluconate <=> (4S)-4,6-Dihydroxy-2,5-dioxohexanoate. 2-Dehydro-3-deoxy-D-gluconate + NAD+ <=> (4S)-4,6-Dihydroxy-2,5-dioxohexanoate + NADH + H+ (R01542, EC 1.1.1.127). Catalysed by 2-dehydro-3-deoxy-D-gluconate 5-dehydrogenase: OPIT5_25940.
L-Aspartate 4-semialdehyde <=> (2S,4S)-4-Hydroxy-2,3,4,5-tetrahydrodipicolinate. L-Aspartate 4-semialdehyde + Pyruvate <=> (2S,4S)-4-Hydroxy-2,3,4,5-tetrahydrodipicolinate + H2O (R10147, EC 4.3.3.7). Catalysed by 4-hydroxy-tetrahydrodipicolinate synthase: OPIT5_02855, OPIT5_23775, OPIT5_26010.
Urea <=> HCO3- + Ammonia. Urea + 2 H2O <=> HCO3- + 2 Ammonia (R13420, EC 3.5.1.5). Catalysed by urease subunit alpha: ureC (OPIT5_19425); urease subunit beta: OPIT5_19430; urease subunit gamma: OPIT5_19435.
Ammonia <=> L-Glutamine. ATP + L-Glutamate + Ammonia <=> ADP + Orthophosphate + L-Glutamine (R00253, EC 6.3.1.2). Catalysed by glutamine synthetase: OPIT5_03230, OPIT5_18725.
Acrylic acid <=> Acrylamide. Acrylic acid + Ammonia <=> Acrylamide + H2O (R05551, EC 3.5.1.4). Catalysed by amidase: OPIT5_09055, OPIT5_09060, OPIT5_09065, OPIT5_09070.
3'-Phosphoadenylyl sulfate <=> Adenylyl sulfate. 3'-Phosphoadenylyl sulfate + H2O <=> Adenylyl sulfate + Orthophosphate (R00508, EC 3.1.3.7). Catalysed by bifunctional oligoribonuclease and PAP phosphatase NrnA: OPIT5_07535.
O-Succinyl-L-homoserine + Hydrogen sulfide <=> L-Homocysteine + Succinate (R01288, EC 2.5.1.48). Catalysed by cystathionine gamma-synthase: OPIT5_11770.
Nitrogen <=> Ammonia. 16 ATP + Nitrogen + 8 Reduced ferredoxin + 8 H+ + 16 H2O <=> 16 Orthophosphate + 16 ADP + 8 Oxidized ferredoxin + 2 Ammonia + Hydrogen (R05185, EC 1.18.6.1). Catalysed by nitrogenase delta subunit: OPIT5_01840; nitrogenase molybdenum-iron protein alpha chain: OPIT5_01510, OPIT5_01835; nitrogenase iron protein NifH: nifH; nitrogenase molybdenum-iron protein beta chain: OPIT5_01515, OPIT5_01845.
Thiosulfate <=> Sulfite. Thiosulfate + Cyanide ion <=> Sulfite + Thiocyanate (R01931, EC 2.8.1.1). Catalysed by thiosulfate/3-mercaptopyruvate sulfurtransferase: OPIT5_26470.
2-Dehydro-3-deoxy-L-galactonate <=> (4S)-4,6-Dihydroxy-2,5-dioxohexanoate. 2-Dehydro-3-deoxy-L-galactonate + NAD+ <=> (4S)-4,6-Dihydroxy-2,5-dioxohexanoate + NADH + H+ (R11035, EC 1.1.1.389). Catalysed by 2-dehydro-3-deoxy-L-galactonate 5-dehydrogenase: OPIT5_25850.
UDP-glucose <=> UDP-glucuronate. UDP-glucose + H2O + 2 NAD+ <=> UDP-glucuronate + 2 NADH + 2 H+ (R00286, EC 1.1.1.22). Catalysed by UDPglucose 6-dehydrogenase: OPIT5_05105.
O-Phospho-L-serine <=> L-Serine. O-Phospho-L-serine + H2O <=> L-Serine + Orthophosphate (R00582, EC 3.1.3.3). Catalysed by phosphoserine / homoserine phosphotransferase: thrH (OPIT5_10585).
(R)-Lactate <=> Pyruvate. (R)-Lactate + NAD+ <=> Pyruvate + NADH + H+ (R00704, EC 1.1.1.28). Catalysed by D-lactate dehydrogenase: OPIT5_12090, OPIT5_23555.
Ethanol <=> Acetaldehyde. Ethanol + NADP+ <=> Acetaldehyde + NADPH + H+ (R00746, EC 1.1.1.2). Catalysed by alcohol dehydrogenase (NADP+): OPIT5_17300; alcohol dehydrogenase (NADP+): OPIT5_21210, OPIT5_23025, OPIT5_29055.
D-Fructose <=> D-Fructose 1-phosphate. ATP + D-Fructose <=> ADP + D-Fructose 1-phosphate (R00866, EC 2.7.1.3). Catalysed by ketohexokinase: OPIT5_02255.
D-Fructose 1-phosphate <=> Glycerone phosphate. D-Fructose 1-phosphate <=> Glycerone phosphate + D-Glyceraldehyde (R02568, EC 4.1.2.13). Catalysed by fructose-bisphosphate aldolase, class II: OPIT5_18935, OPIT5_23325, OPIT5_28575.
beta-D-Glucose <=> beta-D-Glucose 6-phosphate. Polyphosphate + beta-D-Glucose <=> Polyphosphate + beta-D-Glucose 6-phosphate (R02187, EC 2.7.1.63). Catalysed by polyphosphate glucokinase: OPIT5_17725.
alpha-D-Glucose <=> alpha-D-Glucose 6-phosphate. Polyphosphate + alpha-D-Glucose <=> Polyphosphate + alpha-D-Glucose 6-phosphate (R02189, EC 2.7.1.63). Catalysed by polyphosphate glucokinase: OPIT5_17725.
D-Glucose 1-phosphate <=> alpha-D-Glucose 6-phosphate (R00959, EC 5.4.2.2). Catalysed by phosphoglucomutase: OPIT5_26040.
Butanoyl-CoA <=> Crotonoyl-CoA. Butanoyl-CoA + NAD+ <=> Crotonoyl-CoA + NADH + H+ (R01171, EC 1.3.1.44). Catalysed by enoyl-[acyl-carrier protein] reductase / trans-2-enoyl-CoA reductase (NAD+): OPIT5_30030.
5-Deoxy-D-glucuronate <=> 2-Deoxy-5-keto-D-gluconic acid (R08503, EC 5.3.1.30). Catalysed by 5-deoxy-glucuronate isomerase: OPIT5_23345.
Benzoyl phosphate <=> Benzoate. Benzoyl phosphate + H2O <=> Benzoate + Orthophosphate (R01421, EC 3.6.1.7). Catalysed by acylphosphatase: OPIT5_17645.
D-Glucuronate <=> D-Fructuronate (R01482, EC 5.3.1.12). Catalysed by glucuronate isomerase: OPIT5_15425.
Pyridoxamine <=> Pyridoxal. Pyridoxamine + H2O + Oxygen <=> Pyridoxal + Ammonia + Hydrogen peroxide (R01710, EC 1.4.3.5). Catalysed by pyridoxamine 5'-phosphate oxidase: OPIT5_03375, OPIT5_30765.
Pyridoxine <=> Pyridoxal. Pyridoxine + Oxygen <=> Pyridoxal + Hydrogen peroxide (R01711, EC 1.4.3.5). Catalysed by pyridoxamine 5'-phosphate oxidase: OPIT5_03375, OPIT5_30765.
L-Homoserine <=> O-Phospho-L-homoserine. ATP + L-Homoserine <=> ADP + O-Phospho-L-homoserine (R01771, EC 2.7.1.39). Catalysed by phosphoserine / homoserine phosphotransferase: thrH.
O-Phospho-L-homoserine <=> L-Threonine. O-Phospho-L-homoserine + H2O <=> L-Threonine + Orthophosphate (R01466, EC 4.2.3.1). Catalysed by threonine synthase: OPIT5_19765.
L-Homoserine <=> L-Aspartate 4-semialdehyde. L-Homoserine + NAD+ <=> L-Aspartate 4-semialdehyde + NADH + H+ (R01773, EC 1.1.1.3). Catalysed by homoserine dehydrogenase: OPIT5_19750.
L-Homoserine <=> L-Aspartate 4-semialdehyde. L-Homoserine + NADP+ <=> L-Aspartate 4-semialdehyde + NADPH + H+ (R01775, EC 1.1.1.3). Catalysed by homoserine dehydrogenase: OPIT5_19750.
L-Homoserine <=> O-Succinyl-L-homoserine. Succinyl-CoA + L-Homoserine <=> CoA + O-Succinyl-L-homoserine (R01777, EC 2.3.1.46). Catalysed by homoserine O-acetyltransferase/O-succinyltransferase: OPIT5_09495.
4-(4-Deoxy-alpha-D-gluc-4-enuronosyl)-D-galacturonate <=> 5-Dehydro-4-deoxy-D-glucuronate. 4-(4-Deoxy-alpha-D-gluc-4-enuronosyl)-D-galacturonate <=> 2 5-Dehydro-4-deoxy-D-glucuronate (R04382, EC 4.2.2.6). Catalysed by oligogalacturonide lyase: OPIT5_15625.
L-Rhamnose <=> L-Rhamnulose (R02437, EC 5.3.1.14). Catalysed by L-rhamnose isomerase: OPIT5_04955; L-rhamnose isomerase / sugar isomerase: OPIT5_30100.
L-Rhamnulose <=> L-Rhamnulose 1-phosphate. ATP + L-Rhamnulose <=> ADP + L-Rhamnulose 1-phosphate (R03014, EC 2.7.1.5). Catalysed by rhamnulokinase: OPIT5_08690.
(S)-Lactate <=> Pyruvate. (S)-Lactate + NAD+ <=> Pyruvate + NADH + H+ (R00703, EC 1.1.1.27). Catalysed by L-lactate dehydrogenase: OPIT5_04240.
6-Hydroxyhexanoic acid <=> Adipate semialdehyde. 6-Hydroxyhexanoic acid + NADP+ <=> Adipate semialdehyde + NADPH + H+ (R05231, EC 1.1.1.2). Catalysed by alcohol dehydrogenase (NADP+): OPIT5_17300.
LL-2,6-Diaminoheptanedioate <=> meso-2,6-Diaminoheptanedioate (R02735, EC 5.1.1.7). Catalysed by diaminopimelate epimerase: OPIT5_04180.
meso-2,6-Diaminoheptanedioate <=> L-Lysine. meso-2,6-Diaminoheptanedioate <=> L-Lysine + CO2 (R00451, EC 4.1.1.20). Catalysed by diaminopimelate decarboxylase: OPIT5_20565.
L-Fuculose 1-phosphate <=> (S)-Lactaldehyde + Glycerone phosphate. L-Fuculose 1-phosphate <=> Glycerone phosphate + (S)-Lactaldehyde (R02262, EC 4.1.2.17). Catalysed by L-fuculose-phosphate aldolase: OPIT5_04235, OPIT5_28945.
D-Fructose <=> D-Fructose 1-phosphate. Protein N(pi)-phospho-L-histidine + D-Fructose <=> Protein histidine + D-Fructose 1-phosphate (R03232, EC 2.7.1.202). Catalysed by fructose PTS system EIIA component: OPIT5_16820.
2-Carboxy-2,5-dihydro-5-oxofuran-2-acetate <=> 2-Oxo-2,3-dihydrofuran-5-acetate. 2-Carboxy-2,5-dihydro-5-oxofuran-2-acetate <=> 2-Oxo-2,3-dihydrofuran-5-acetate + CO2 (R03470, EC 4.1.1.44). Catalysed by 4-carboxymuconolactone decarboxylase: OPIT5_29075.
D-Allose 6-phosphate <=> D-Allulose 6-phosphate (R09030, EC 5.3.1.6). Catalysed by ribose 5-phosphate isomerase B: OPIT5_00535, OPIT5_10040.
2,3,4,5-Tetrahydrodipicolinate <=> (2S,4S)-4-Hydroxy-2,3,4,5-tetrahydrodipicolinate. 2,3,4,5-Tetrahydrodipicolinate + NAD+ + H2O <=> (2S,4S)-4-Hydroxy-2,3,4,5-tetrahydrodipicolinate + NADH + H+ (R04198, EC 1.17.1.8). Catalysed by 4-hydroxy-tetrahydrodipicolinate reductase: OPIT5_02860.
2,3,4,5-Tetrahydrodipicolinate <=> (2S,4S)-4-Hydroxy-2,3,4,5-tetrahydrodipicolinate. 2,3,4,5-Tetrahydrodipicolinate + NADP+ + H2O <=> (2S,4S)-4-Hydroxy-2,3,4,5-tetrahydrodipicolinate + NADPH + H+ (R04199, EC 1.17.1.8). Catalysed by 4-hydroxy-tetrahydrodipicolinate reductase: OPIT5_02860.
N-Succinyl-LL-2,6-diaminoheptanedioate <=> N-Succinyl-2-L-amino-6-oxoheptanedioate. N-Succinyl-LL-2,6-diaminoheptanedioate + 2-Oxoglutarate <=> N-Succinyl-2-L-amino-6-oxoheptanedioate + L-Glutamate (R04475, EC 2.6.1.17). Catalysed by acetylornithine/N-succinyldiaminopimelate aminotransferase: OPIT5_17105.
3-Sulfocatechol <=> 2-Hydroxymuconate. 3-Sulfocatechol + Oxygen + H2O <=> 2-Hydroxymuconate + Sulfite (R07795, EC 1.13.11.2). Catalysed by catechol 2,3-dioxygenase: OPIT5_22745.
Chloroacetic acid <=> Glycolate. Chloroacetic acid + H2O <=> Glycolate + Hydrochloric acid (R05287, EC 3.8.1.3). Catalysed by haloacetate dehalogenase: OPIT5_13225.
3-Vinylcatechol <=> 2-Hydroxy-6-oxoocta-2,4,7-trienoate. 3-Vinylcatechol + Oxygen <=> 2-Hydroxy-6-oxoocta-2,4,7-trienoate (R05404, EC 1.13.11.2). Catalysed by catechol 2,3-dioxygenase: OPIT5_22745.
4-Chlorocatechol <=> 5-Chloro-2-hydroxymuconic semialdehyde. 4-Chlorocatechol + Oxygen <=> 5-Chloro-2-hydroxymuconic semialdehyde (R05406, EC 1.13.11.2). Catalysed by catechol 2,3-dioxygenase: OPIT5_22745.
Urea-1-carboxylate <=> CO2. Urea-1-carboxylate + H2O <=> 2 CO2 + 2 Ammonia (R00005, EC 3.5.1.54). Catalysed by allophanate hydrolase: OPIT5_20610.
D-Mannonate <=> 2-Dehydro-3-deoxy-D-gluconate. D-Mannonate <=> 2-Dehydro-3-deoxy-D-gluconate + H2O (R05606, EC 4.2.1.8). Catalysed by mannonate dehydratase: OPIT5_11600, OPIT5_12015, OPIT5_30395.
2-Phenylacetamide <=> Phenylacetic acid. 2-Phenylacetamide + H2O <=> Phenylacetic acid + Ammonia (R02540, EC 3.5.1.4). Catalysed by amidase: OPIT5_09055, OPIT5_09060, OPIT5_09065, OPIT5_09070.
Benzamide <=> Benzoate. Benzamide + H2O <=> Benzoate + Ammonia (R05590, EC 3.5.1.4). Catalysed by amidase: OPIT5_09055, OPIT5_09060, OPIT5_09065, OPIT5_09070.
L-Fucose <=> L-Fucono-1,5-lactone. L-Fucose + NAD+ <=> L-Fucono-1,5-lactone + NADH + H+ (R08926, EC 1.1.1.122). Catalysed by D-threo-aldose 1-dehydrogenase: OPIT5_26795.
Guanidine <=> Carboxyguanidine. ATP + Guanidine + HCO3- <=> ADP + Orthophosphate + Carboxyguanidine (R13626, EC 6.3.4.26). Catalysed by urea/guanidine carboxylase: OPIT5_18750.
Carboxyguanidine <=> Urea-1-carboxylate. Carboxyguanidine + H2O <=> Urea-1-carboxylate + Ammonia (R13628, EC 3.5.1.140). Catalysed by carboxyguanidine deiminase: OPIT5_18735; carboxyguanidine deiminase: OPIT5_18740.

Other genes on the map:
fucU (OPIT5_17305): L-fucose mutarotase [K02431; EC 5.1.3.29]

Modules complete in this genome:
Pentose phosphate pathway (Pentose phosphate cycle) (M00004)
Pentose phosphate pathway, oxidative phase, glucose-6P => ribulose-5P (M00006)
Pentose phosphate pathway, non-oxidative phase, fructose-6P => ribose-5P (M00007)
Assimilatory sulfate reduction, sulfate => H2S (M00176)
Phosphate acetyltransferase-acetate kinase pathway, acetyl-CoA => acetate (M00579)
CAM (Crassulacean acid metabolism), dark (M00168)
CAM (Crassulacean acid metabolism), light (M00169)
Nitrogen fixation, nitrogen => ammonia (M00175)
